One subsystem of AGORA2 Staphylococcus aureus subsp aureus 122051, a genome-scale metabolic model of Staphylococcus aureus subsp aureus 122051, version 2.01: 8 reactions and 8 genes.

- L-alanine + H2O + NAD+ => H+ + NADH + Ammonium + Pyruvate in the cytosol. L-alanine dehydrogenase (EC 1.4.1.1), encoded by 1137131.3.1381.peg or 1137131.3.1649.peg.
- L-alanine <=> D-alanine in the cytosol. Alanine Racemase (EC 5.1.1.1), encoded by 1137131.3.1223.peg.
- 2 D-alanine + ATP => ADP + D-Alanyl-D-alanine + H+ + phosphate in the cytosol. D-alanine--D-alanine ligase (EC 6.3.2.4), no gene assigned.
- N(omega)-(L-Arginino)succinate <=> L-arginine + Fumarate in the cytosol. Argininosuccinate Lyase (EC 4.3.2.1), encoded by 1137131.3.1060_25.peg or 1137131.3.52_26.peg.
- L-aspartate + ATP + L-citrulline => AMP + N(omega)-(L-Arginino)succinate + H+ + Diphosphate in the cytosol. Argininosuccinate Synthase (EC 6.3.4.5), encoded by 1137131.3.53_23.peg.
- L-aspartate + ATP + L-glutamine + H2O => AMP + L-asparagine + L-glutamate + H+ + Diphosphate in the cytosol. Asparagine Synthase (Glutamine-Hydrolysing) (EC 6.3.5.4), no gene assigned.
- L-asparagine + H2O => L-aspartate + Ammonium in the cytosol. L-Asparagine Amidohydrolase / Cyanoamino Acid Metabolism / Nitrogen Metabolism Ec:3.5.1.1 Ec:3.5.1.38, encoded by 1137131.3.1420_15.peg.
- 2-Oxoglutarate + L-aspartate <=> L-glutamate + Oxaloacetate in the cytosol. Aspartate Transaminase (EC 2.6.1.1), encoded by 1137131.3.1031.peg.

Genes: 1137131.3.1381.peg, 1137131.3.1649.peg, 1137131.3.1223.peg, 1137131.3.1060_25.peg, 1137131.3.52_26.peg, 1137131.3.53_23.peg, 1137131.3.1031.peg, 1137131.3.1420_15.peg

Subsystem: Alanine and aspartate metabolism